One subsystem of AGORA2 Bacteroides sp 1 1 30, a genome-scale metabolic model of Bacteroides sp 1 1 30, version 2.01: 5 reactions and 8 genes.

1. arabinotriose arabinosidase, periplasmatic
   Arabinotriose + 2 Water => 3 L-arabinose  (periplasm)

2. a-galactosidase (stachyose), EC 3.2.1.22
   Water + Stachyose <=> D-Galactose + Raffinose  (cytosol)
   Genes: (457387.3.peg.1729 and 457387.3.peg.1730 and 457387.3.peg.1732) or 457387.3.peg.2246 or 457387.3.peg.2355 or 457387.3.peg.2455 or 457387.3.peg.2509

3. Raffinose galactohydrolase, EC 3.2.1.22
   Water + Raffinose => D-Galactose + Sucrose  (cytosol)
   Genes: (457387.3.peg.1729 and 457387.3.peg.1730 and 457387.3.peg.1732) or 457387.3.peg.2246 or 457387.3.peg.2355 or 457387.3.peg.2455 or 457387.3.peg.2509

4. raffinose hydrolyzing enzyme, EC 3.2.1.26
   Water + Raffinose => D-Fructose + Melibiose  (cytosol)
   Genes: 457387.3.peg.4255

5. a-galactosidase (melibiose), EC 3.2.1.22
   Water + Melibiose => D-Galactose + D-glucose  (cytosol)
   Genes: (457387.3.peg.1729 and 457387.3.peg.1730 and 457387.3.peg.1732) or 457387.3.peg.2246 or 457387.3.peg.2355 or 457387.3.peg.2455 or 457387.3.peg.2509

Subsystem: Plant polysaccharide degradation